lane122s000602_bin.1.o (franciscozorrilla/soil_auxo): Arginine and proline metabolism
Organism: an organism or community that the file does not name
17 reactions and 17 genes.
The model file names no subsystems; reactions are grouped by the subsystem or pathway that their identifiers have in BiGG, VMH, KEGG or MetaCyc, so a group may be only a fragment of its pathway.

1. Acetylornithine deacetylase, EC 3.5.1.14, 3.5.1.16
   N2-Acetyl-L-ornithine + H2O → Acetate + Ornithine  (cytosol)
   Genes: k141_744770_flag_0_multi_7_0194_len_17948_6

2. Ornithine carbamoyltransferase, EC 2.1.3.3
   Carbamoyl phosphate + Ornithine ⇌ L-Citrulline + H+ + Phosphate  (cytosol)
   Genes: k141_639920_flag_0_multi_6_9525_len_3174_4

3. Ornithine cyclodeaminase, EC 4.3.1.12
   Ornithine ⇌ Ammonium + L-Proline  (cytosol)
   Genes: k141_151819_flag_1_multi_5_0000_len_4240_1

4. Ornithine Decarboxylase, EC 4.1.1.17
   H+ + Ornithine → CO2 + Putrescine  (cytosol)
   Genes: k141_377803_flag_0_multi_6_6412_len_21644_11

5. Putrescine Transaminase, EC 2.6.1.29, 2.6.1.82
   2-Oxoglutarate + Putrescine → 4-Aminobutanal + L-Glutamate  (cytosol)
   Genes: k141_344307_flag_0_multi_8_0000_len_10546_6

6. Aminobutyraldehyde dehydrogenase, EC 1.2.1.-, 1.2.1.19, 1.2.1.3
   4-Aminobutanal + H2O + NAD+ → 4-Aminobutanoate + 2 H+ + NADH  (cytosol)
   Genes: k141_711540_flag_0_multi_7_2955_len_8566_4 or k141_744770_flag_0_multi_7_0194_len_17948_5 or k141_767359_flag_0_multi_6_8496_len_12864_3

7. N-acetylglutamate synthase, EC 2.3.1.1
   Acetyl-CoA + L-Glutamate → N-Acetyl-L-glutamate + CoA + H+  (cytosol)
   Genes: k141_547947_flag_0_multi_7_6267_len_11194_5

8. Acetylornithine transaminase, EC 2.6.1.11
   N2-Acetyl-L-ornithine + 2-Oxoglutarate ⇌ N-Acetyl-L-glutamate 5-semialdehyde + L-Glutamate  (cytosol)

9. N-acetylornithine deacetylase
   N-Acetyl-L-glutamate 5-semialdehyde + H2O → Acetate + L-Glutamate 5-semialdehyde  (cytosol)
   Genes: k141_744770_flag_0_multi_7_0194_len_17948_6

10. L-glutamate 5-semialdehyde dehydratase (spontaneous)
   L-Glutamate 5-semialdehyde → 1-Pyrroline-5-carboxylate + H2O + H+  (cytosol)
   Genes: none (spontaneous)

11. Pyrroline-5-carboxylate reductase, EC 1.5.1.2
   1-Pyrroline-5-carboxylate + 2 H+ + NADPH → NADP+ + L-Proline  (cytosol)
   Genes: k141_391733_flag_1_multi_7_0210_len_22694_15

12. Pyrroline-5-carboxylate reductase(nadh), EC 1.5.1.2, 1.5.99.8
   1-Pyrroline-5-carboxylate + 2 H+ + NADH → NAD+ + L-Proline  (cytosol)
   Genes: k141_391733_flag_1_multi_7_0210_len_22694_15

13. Aminopeptidase (pro-gly)
   H2O + L-Prolinylglycine → Glycine + L-Proline  (cytosol)
   Genes: k141_360893_flag_0_multi_7_6782_len_18557_12

14. Arginine decarboxylase, EC 4.1.1.19
   L-Arginine + H+ → Agmatine + CO2  (cytosol)
   Genes: k141_377803_flag_0_multi_6_6412_len_21644_11

15. Carbamoyl-phosphate synthase (glutamine-hydrolysing), EC 6.3.5.5
   2 ATP + L-Glutamine + H2O + Bicarbonate → 2 ADP + Carbamoyl phosphate + L-Glutamate + 2 H+ + Phosphate  (cytosol)
   Genes: k141_295701_flag_1_multi_8_7857_len_20054_2

16. Succinate-semialdehyde dehydrogenase (NAD), EC 1.2.1.16, 1.2.1.24
   H2O + NAD+ + Succinic semialdehyde → 2 H+ + NADH + Succinate  (cytosol)
   Genes: k141_457487_flag_0_multi_8_7005_len_36520_9 or k141_714067_flag_1_multi_5_9926_len_8211_3 or k141_729353_flag_1_multi_10_0000_len_9380_2 or k141_81638_flag_0_multi_8_9151_len_40077_24

17. Succinate-semialdehyde dehydrogenase (NADP), EC 1.2.1.16, 1.2.1.79
   H2O + NADP+ + Succinic semialdehyde → 2 H+ + NADPH + Succinate  (cytosol)
   Genes: k141_457487_flag_0_multi_8_7005_len_36520_9 or k141_617057_flag_1_multi_8_0000_len_6257_4 or k141_714067_flag_1_multi_5_9926_len_8211_3 or k141_81638_flag_0_multi_8_9151_len_40077_24

Genes: k141_711540_flag_0_multi_7_2955_len_8566_4, k141_744770_flag_0_multi_7_0194_len_17948_5, k141_767359_flag_0_multi_6_8496_len_12864_3, k141_547947_flag_0_multi_7_6267_len_11194_5, k141_744770_flag_0_multi_7_0194_len_17948_6, k141_360893_flag_0_multi_7_6782_len_18557_12, k141_377803_flag_0_multi_6_6412_len_21644_11, k141_295701_flag_1_multi_8_7857_len_20054_2, k141_639920_flag_0_multi_6_9525_len_3174_4, k141_151819_flag_1_multi_5_0000_len_4240_1, k141_391733_flag_1_multi_7_0210_len_22694_15, k141_344307_flag_0_multi_8_0000_len_10546_6, k141_457487_flag_0_multi_8_7005_len_36520_9, k141_714067_flag_1_multi_5_9926_len_8211_3, k141_729353_flag_1_multi_10_0000_len_9380_2, k141_81638_flag_0_multi_8_9151_len_40077_24, k141_617057_flag_1_multi_8_0000_len_6257_4